De Novo Triacylglycerol Biosynthesis TG(i-22:0/i-19:0/12:0) (SMP0042305, PW043209)

Organism: Homo sapiens
Category: Metabolic

Reactions
1. NADH + Dihydroxyacetone phosphate + Hydrogen Ion => NAD + Glycerol 3-phosphate; catalysed by Glycerol-3-phosphate dehydrogenase [NAD(+)], cytoplasmic (GPD1)
2. Isodocosanoyl-CoA + Glycerol 3-phosphate => Coenzyme A + LPA(i-22:0/0:0); catalysed by Glycerol-3-phosphate acyltransferase 1, mitochondrial (GPAM)
3. LPA(i-22:0/0:0) + Isononadecanoyl-CoA => Coenzyme A + PA(i-22:0/i-19:0); catalysed by 1-acyl-sn-glycerol-3-phosphate acyltransferase alpha (AGPAT1)
4. PA(i-22:0/i-19:0) + Water => DG(i-22:0/i-19:0/0:0) + Phosphate; catalysed by Phosphatidate phosphatase LPIN1 (LPIN1)
5. DG(i-22:0/i-19:0/0:0) + Lauroyl-CoA => Coenzyme A + TG(i-22:0/i-19:0/12:0); catalysed by Diacylglycerol O-acyltransferase 1 (DGAT1)

Linked pathways
Glycolysis via Dihydroxyacetone phosphate

Proteins
Glycerol-3-phosphate acyltransferase 1, mitochondrial (GPAM, Q9HCL2); Glycerol-3-phosphate dehydrogenase [NAD(+)], cytoplasmic (GPD1, P21695); 1-acyl-sn-glycerol-3-phosphate acyltransferase alpha (AGPAT1, Q99943); Diacylglycerol O-acyltransferase 1 (DGAT1, O75907); Phosphatidate phosphatase LPIN1 (LPIN1, Q14693)

Metabolites
Coenzyme A; DG(i-22:0/i-19:0/0:0); Dihydroxyacetone phosphate; Glycerol 3-phosphate; Hydrogen Ion; Isodocosanoyl-CoA; Isononadecanoyl-CoA; LPA(i-22:0/0:0); Lauroyl-CoA; NAD; NADH; PA(i-22:0/i-19:0); Phosphate; TG(i-22:0/i-19:0/12:0); Water

Description
A triglyceride (TG, triacylglycerol, TAG, or triacylglyceride) is an ester derived from glycerol and three fatty acids. Triglycerides are the main constituents of body fat in humans and other animals, as well as vegetable fat. They are also present in the blood to enable the bidirectional transference of adipose fat and blood glucose from the liver, and are a major component of human skin oils. (Wikipedia) De novo biosynthesis of triglycerides is also known as the phosphatidic acid pathway, and it is mainly associated with the liver and adipose tissue. All membrane-localized enzymes are coloured dark green in the image. First, dihydroxyacetone phosphate (or glycerone phosphate) from glycolysis is used by the cytosolic enzyme glycerol-3-phosphate dehydrogenase [NAD(+)] to synthesize sn-glycerol 3-phosphate. Second, the mitochondrial outer membrane enzyme glycerol-3-phosphate acyltransferase esterifies an acyl-group to the sn-1 position of sn-glycerol 3-phosphate to form 1-acyl-sn-glycerol 3-phosphate (lysophosphatidic acid or LPA). The next three steps are localized to the endoplasmic reticulum membrane. The enzyme 1-acyl-sn-glycerol-3-phosphate acyltransferase converts LPA into phosphatidic acid (1,2-diacyl-sn-glycerol 3-phosphate) by esterifying an acyl-group to the sn-2 position of the glycerol backbone. Next, magnesium-dependent phosphatidate phosphatase catalyzes the conversion of phosphatidic acid into diacylglycerol. Last, the enzyme diacylglycerol O-acyltransferase synthesizes triacylglycerol from diacylglycerol and a fatty acyl-CoA.

References
PMID 18238778, PMID 21873652, PMID 16214399, PMID 8944226, PMID 24549054, PMID 7772607, PMID 14702039, PMID 17974005